Pathway: Nucleotide metabolism - Bradyrhizobium sp. I71
KEGG pathway brai01232
Organism: Bradyrhizobium sp. I71 (Prokaryotes > Bacteria > Alphaproteobacteria > Bradyrhizobium)
Derived from the reference map by orthology, which does not show that the pathway is active here.
Only part of this genome's gene assignments is listed here.
Class: Pathway map

Adenine ribonucleotide biosynthesis, IMP => ADP,ATP (module M00049, complete in this genome)
(1) IMP => N6-(1,2-Dicarboxyethyl)-AMP. Reaction R01135.
(2) N6-(1,2-Dicarboxyethyl)-AMP => AMP. Reaction R01083.
(3) AMP <=> ADP. ATP + AMP <=> 2 ADP (R00127, EC 2.7.4.3). Catalysed by adenylate kinase: FJV43_02630.
(4) ADP <=> ATP. ATP + NDP <=> ADP + Nucleoside triphosphate (R00331, EC 2.7.4.6). Catalysed by nucleoside-diphosphate kinase: ndk (FJV43_33565).

Pyrimidine ribonucleotide biosynthesis, UMP => UDP/UTP,CDP/CTP (module M00052, partly present)
(1) UMP <=> UDP. Reaction R00158.
(2) UDP <=> UTP. ATP + UDP <=> ADP + UTP (R00156, EC 2.7.4.6). Catalysed by nucleoside-diphosphate kinase: ndk.
(3) UTP => CTP. ATP + UTP + Ammonia <=> ADP + Orthophosphate + CTP (R00571, EC 6.3.4.2). Catalysed by CTP synthase: FJV43_36880. Alternatively: ATP + UTP + L-Glutamine + H2O <=> ADP + Orthophosphate + CTP + L-Glutamate (R00573, EC 6.3.4.2). Catalysed by CTP synthase: FJV43_36880.
(4) CTP <=> CDP. ATP + CDP <=> ADP + CTP (R00570, EC 2.7.4.6). Catalysed by nucleoside-diphosphate kinase: ndk.

Deoxyribonucleotide biosynthesis, ADP/GDP/CDP/UDP => dATP/dGTP/dCTP/dUTP (module M00053, partly present)
(1) ADP => dADP. Reaction R02017.
(2) dADP <=> dATP. ATP + dADP <=> ADP + dATP (R01137, EC 2.7.4.6). Catalysed by nucleoside-diphosphate kinase: ndk.
(3) New starting compound: GDP => dGDP. Reaction R02019.
(4) dGDP <=> dGTP. ATP + dGDP <=> ADP + dGTP (R01857, EC 2.7.4.6). Catalysed by nucleoside-diphosphate kinase: ndk.
(5) New starting compound: CDP => dCDP. Reaction R02024.
(6) dCDP <=> dCTP. ATP + dCDP <=> ADP + dCTP (R02326, EC 2.7.4.6). Catalysed by nucleoside-diphosphate kinase: ndk.
(7) New starting compound: UDP <=> dUDP. Reaction R02018.
(8) dUDP <=> dUTP. ATP + dUDP <=> ADP + dUTP (R02331, EC 2.7.4.6). Catalysed by nucleoside-diphosphate kinase: ndk.

Guanine ribonucleotide biosynthesis, IMP => GDP,GTP (module M00050, partly present)
(1) IMP => Xanthosine 5'-phosphate. IMP + NAD+ + H2O <=> Xanthosine 5'-phosphate + NADH + H+ (R01130, EC 1.1.1.205). Catalysed by IMP dehydrogenase: guaB (FJV43_32945).
(2) Xanthosine 5'-phosphate => GMP. Reaction R01230 or R01231.
(3) GMP <=> GDP. ATP + GMP <=> ADP + GDP (R00332, EC 2.7.4.8). Catalysed by guanylate kinase: gmk (FJV43_33425).
(4) GDP <=> GTP. ATP + GDP <=> ADP + GTP (R00330, EC 2.7.4.6). Catalysed by nucleoside-diphosphate kinase: ndk.

Guanine ribonucleotide degradation, GMP => Urate (module M00959, partly present)
(1) GMP => Guanosine. GMP + H2O <=> Guanosine + Orthophosphate (R01227, EC 3.1.3.5). Catalysed by 5'/3'-nucleotidase: surE (FJV43_36615).
(2) Guanosine <=> Guanine. Reaction R02147.
(3) Guanine => Xanthine. Guanine + H2O <=> Xanthine + Ammonia (R01676, EC 3.5.4.3). Catalysed by guanine deaminase: guaD (FJV43_32570).
(4) Xanthine => Urate. Xanthine + NAD+ + H2O <=> Urate + NADH + H+ (R02103, EC 1.17.1.4). Catalysed by xanthine dehydrogenase YagT iron-sulfur-binding subunit: FJV43_23990, FJV43_29610.

Further reactions
  dUTP => dUMP. dUTP + H2O <=> dUMP + Diphosphate (R02100, EC 3.6.1.23). Catalysed by dUTP diphosphatase: dut (FJV43_16110).
  dTDP <=> dTTP. ATP + dTDP <=> ADP + dTTP (R02093, EC 2.7.4.6). Catalysed by nucleoside-diphosphate kinase: ndk.
  IMP => Inosine. IMP + H2O <=> Inosine + Orthophosphate (R01126, EC 3.1.3.5). Catalysed by 5'/3'-nucleotidase: surE.
  AMP => Adenosine. AMP + H2O <=> Adenosine + Orthophosphate (R00183, EC 3.1.3.5). Catalysed by 5'/3'-nucleotidase: surE.
  Hypoxanthine => Xanthine. Hypoxanthine + NAD+ + H2O <=> Xanthine + NADH + H+ (R01768, EC 1.17.1.4). Catalysed by xanthine dehydrogenase YagT iron-sulfur-binding subunit: FJV43_23990, FJV43_29610.
  dGMP => Deoxyguanosine. dGMP + H2O <=> Deoxyguanosine + Orthophosphate (R01968, EC 3.1.3.5, 3.1.3.89). Catalysed by 5'/3'-nucleotidase: surE; 5'-nucleotidase: FJV43_18035.
  Guanine => GMP. GMP + Diphosphate <=> Guanine + 5-Phospho-alpha-D-ribose 1-diphosphate (R01229, EC 2.4.2.22). Catalysed by xanthine phosphoribosyltransferase: gpt (FJV43_04165).
  dGMP <=> dGDP. ATP + dGMP <=> ADP + dGDP (R02090, EC 2.7.4.8). Catalysed by guanylate kinase: gmk.
  Uracil => UMP. UMP + Diphosphate <=> Uracil + 5-Phospho-alpha-D-ribose 1-diphosphate (R00966, EC 2.4.2.9). Catalysed by uracil phosphoribosyltransferase: upp (FJV43_10345), upp (FJV43_23745).
  UMP => Uridine. UMP + H2O <=> Uridine + Orthophosphate (R00963, EC 3.1.3.5). Catalysed by 5'/3'-nucleotidase: surE.
  CMP => Cytidine. CMP + H2O <=> Cytidine + Orthophosphate (R00511, EC 3.1.3.5). Catalysed by 5'/3'-nucleotidase: surE.
  dUMP => Deoxyuridine. dUMP + H2O <=> Deoxyuridine + Orthophosphate (R02102, EC 3.1.3.5, 3.1.3.89). Catalysed by 5'/3'-nucleotidase: surE; 5'-nucleotidase: FJV43_18035.
  dCMP => Deoxycytidine. dCMP + H2O <=> Deoxycytidine + Orthophosphate (R01664, EC 3.1.3.5, 3.1.3.89). Catalysed by 5'/3'-nucleotidase: surE; 5'-nucleotidase: FJV43_18035.
  dTMP => Thymidine. dTMP + H2O <=> Thymidine + Orthophosphate (R01569, EC 3.1.3.5, 3.1.3.89). Catalysed by 5'/3'-nucleotidase: surE; 5'-nucleotidase: FJV43_18035.
  dTTP => dTMP. dTTP + H2O <=> dTMP + Diphosphate (R11323, EC 3.6.1.9). Catalysed by nucleoside triphosphate diphosphatase: mazG (FJV43_35440).
  Xanthine => Xanthosine 5'-phosphate. Xanthosine 5'-phosphate + Diphosphate <=> Xanthine + 5-Phospho-alpha-D-ribose 1-diphosphate (R02142, EC 2.4.2.22). Catalysed by xanthine phosphoribosyltransferase: gpt.
  Xanthosine 5'-phosphate => Xanthosine. Xanthosine 5'-phosphate + H2O <=> Xanthosine + Orthophosphate (R02719, EC 3.1.3.5). Catalysed by 5'/3'-nucleotidase: surE.
  ATP => AMP. ATP + H2O <=> AMP + Diphosphate (R00087, EC 3.6.1.9). Catalysed by nucleoside triphosphate diphosphatase: mazG.
  GTP => GMP. GTP + H2O <=> GMP + Diphosphate (R00426, EC 3.6.1.9). Catalysed by nucleoside triphosphate diphosphatase: mazG.
  UTP => UMP. UTP + H2O <=> UMP + Diphosphate (R00662, EC 3.6.1.9). Catalysed by nucleoside triphosphate diphosphatase: mazG.
  CTP => CMP. CTP + H2O <=> CMP + Diphosphate (R00515, EC 3.6.1.9). Catalysed by nucleoside triphosphate diphosphatase: mazG.
  XTP => Xanthosine 5'-phosphate. XTP + H2O <=> Xanthosine 5'-phosphate + Diphosphate (R02720, EC 3.6.1.66). Catalysed by XTP/dITP diphosphohydrolase: rdgB (FJV43_16650).
  dIDP <=> dITP. ATP + dIDP <=> ADP + dITP (R03530, EC 2.7.4.6). Catalysed by nucleoside-diphosphate kinase: ndk.
  dITP => 2'-Deoxyinosine 5'-phosphate. dITP + H2O <=> 2'-Deoxyinosine 5'-phosphate + Diphosphate (R03531, EC 3.6.1.66). Catalysed by XTP/dITP diphosphohydrolase: rdgB.
  2'-Deoxyinosine 5'-phosphate => Deoxyinosine. 2'-Deoxyinosine 5'-phosphate + H2O <=> Deoxyinosine + Orthophosphate (R12958, EC 3.1.3.5, 3.1.3.89). Catalysed by 5'/3'-nucleotidase: surE; 5'-nucleotidase: FJV43_18035.
  IDP <=> ITP. ATP + IDP <=> ADP + ITP (R00722, EC 2.7.4.6). Catalysed by nucleoside-diphosphate kinase: ndk.
  dAMP <=> dADP. ATP + dAMP <=> ADP + dADP (R01547, EC 2.7.4.3). Catalysed by adenylate kinase: FJV43_02630.
  dAMP => Deoxyadenosine. dAMP + H2O <=> Deoxyadenosine + Orthophosphate (R02088, EC 3.1.3.5, 3.1.3.89). Catalysed by 5'/3'-nucleotidase: surE; 5'-nucleotidase: FJV43_18035.

Modules complete in this genome
  Adenine ribonucleotide biosynthesis, IMP => ADP,ATP (M00049)
